A KEGG organism pathway
Organism: Synechococcus sp. LA31 (Prokaryotes > Bacteria > Cyanobacteriota > Synechococcus)
Derived from the reference map by orthology, which does not show that the pathway is active here.
Only part of this genome's gene assignments is listed here.

Reactions:
di-trans,poly-cis-Undecaprenyl diphosphate => di-trans,poly-cis-Undecaprenyl phosphate. di-trans,poly-cis-Undecaprenyl diphosphate + H2O <=> di-trans,poly-cis-Undecaprenyl phosphate + Orthophosphate (R05627, EC 3.6.1.27). Catalysed by undecaprenyl-diphosphatase: KJJ24_08955.
UDP-N-acetyl-D-glucosamine + di-trans,poly-cis-Undecaprenyl phosphate => N-Acetyl-alpha-D-glucosaminyl-diphospho-ditrans,octacis-undecaprenol. UDP-N-acetyl-D-glucosamine + di-trans,poly-cis-Undecaprenyl phosphate <=> N-Acetyl-alpha-D-glucosaminyl-diphospho-ditrans,octacis-undecaprenol + UMP (R12859, EC 2.7.8.33). Catalysed by UDP-GlcNAc:undecaprenyl-phosphate/decaprenyl-phosphate GlcNAc-1-phosphate transferase: KJJ24_10380.
N-Acetyl-alpha-D-glucosaminyl-diphospho-ditrans,octacis-undecaprenol + UDP-N-acetyl-D-mannosamine => N-Acetyl-beta-D-mannosaminyl-(1->4)-N-acetyl-alpha-D-glucosaminyl-diphospho-ditrans,octacis-undecaprenol. UDP-N-acetyl-D-mannosamine + N-Acetyl-alpha-D-glucosaminyl-diphospho-ditrans,octacis-undecaprenol <=> N-Acetyl-beta-D-mannosaminyl-(1->4)-N-acetyl-alpha-D-glucosaminyl-diphospho-ditrans,octacis-undecaprenol + UDP (R06129, EC 2.4.1.187). Catalysed by N-acetylglucosaminyldiphosphoundecaprenol N-acetyl-beta-D-mannosaminyltransferase: KJJ24_10470.

Other genes on the map:
KJJ24_11990: LCP family protein [K01005; EC 2.7.8.-]

Name of this pathway: Teichoic acid biosynthesis - Synechococcus sp. LA31
KEGG pathway synl00552
Class: Metabolism > Glycan biosynthesis and metabolism
